G2M07 (sirno/niche_expansion_data): Nucleotide Metabolism
Organism: an organism or community that the file does not name
3 reactions and 3 genes.
The model file names no subsystems; reactions are grouped by the subsystem or pathway that their identifiers have in BiGG, VMH, KEGG or MetaCyc, so a group may be only a fragment of its pathway.

1. Adenylate kinase (Inorganic triphosphate), EC 2.7.4.3
   AMP + Inorganic triphosphate <=> ADP + Diphosphate  (cytosol)
   Genes: SEED_fig_6666666_304741_peg_492

2. CMP deaminase, EC 3.5.4.12
   CMP + H+ + H2O => Ammonium + UMP  (cytosol)
   Genes: SEED_fig_6666666_304741_peg_1905

3. 5-Methylcytosine aminohydrolase, EC 3.5.4.1
   H+ + H2O + 5-Methylcytosine <=> Ammonium + Thymine  (cytosol)
   Genes: SEED_fig_6666666_304741_peg_2111

Genes: SEED_fig_6666666_304741_peg_492, SEED_fig_6666666_304741_peg_1905, SEED_fig_6666666_304741_peg_2111